One subsystem of KBase model GCF_001050475.1, a genome-scale metabolic model of Companilactobacillus ginsenosidimutans: 3 reactions and 2 genes.
The model file names no subsystems; reactions are grouped by the subsystem or pathway that their identifiers have in BiGG, VMH, KEGG or MetaCyc, so a group may be only a fragment of its pathway.

1. L-lactate reversible transport via proton symport
   H+ [extracellular space] + L-Lactate [extracellular space] ⇌ H+ [cytosol] + L-Lactate [cytosol]
   Genes: ABM34_RS09330

2. L-lysine reversible transport via proton symport
   L-Lysine [extracellular space] + H+ [extracellular space] ⇌ L-Lysine [cytosol] + H+ [cytosol]
   Genes: ABM34_RS11255

3. calcium transport in/out via proton antiporter, EC 2.A.19.-.-
   Ca2+ [extracellular space] + H+ [cytosol] → Ca2+ [cytosol] + H+ [extracellular space]

Subsystem: Transport, extracellular